SRR9219985.asm1 (Gibbons-Lab/2021_microbiome_course_data), a genome-scale metabolic model of an organism or community that the file does not name: subsystems with one or two reactions
The model file names no subsystems; reactions are grouped by the subsystem or pathway that their identifiers have in BiGG, VMH, KEGG or MetaCyc, so a group may be only a fragment of its pathway.

- H+ + L-Lactaldehyde + NADPH <=> 1,3-Propanediol + NADP+ in the cytosol. 1,3-propanediol dehydrogenase, encoded by k141_39_56.
- D-Mannose <=> D-Glucose in the cytosol. Manose epimerase, encoded by k141_109_9.
Subsystem: Alternate Carbon

- 2-Dehydropantoate <=> 3-Methyl-2-oxobutanoate + Formaldehyde in the cytosol. 2-dehydropantoate formaldehyde-lyase (3-methyl-2-oxobutanoate-forming) (EC 2.1.2.11, 4.1.2.12), encoded by k141_149_250.
- Beta-Alanine + ATP + (R)-Pantoate => AMP + H+ + (R)-Pantothenate + Diphosphate in the cytosol. Pantoate---beta-alanine ligase (EC 6.3.2.1), encoded by k141_149_249.
Subsystem: Pantothenate and CoA biosynthesis

- 2-Oxoglutarate + H+ + Isochorismate <=> 2-Succinyl-6-hydroxy-2,4-cyclohexadiene-1-carboxylate + CO2 + Pyruvate in the cytosol. 2 succinyl 6 hydroxy 2 4 cyclohexadiene 1 carboxylate synthase (EC 2.2.1.9, 2.5.1.64, 4.1.1.71, 4.1.3.-, 4.2.99.20), encoded by k141_42_19.
- All-trans-Heptaprenyl diphosphate + Isopentenyl diphosphate => All-trans-Octaprenyl diphosphate + Diphosphate in the cytosol. R05611, encoded by k141_169_113.
Subsystem: Ubiquinone and other terpenoid-quinone biosynthesis

- 2-Oxoglutarate + Beta-Alanine <=> L-Glutamate + Malonate semialdehyde in the cytosol. 3-Aminopropanoate 2-oxoglutarate aminotransferase, encoded by k141_12_58.
Subsystem: Alanine, aspartate and glutamate metabolism

- 3-Oxoadipate + Succinyl-CoA => 3-Oxoadipyl-CoA + Succinate in the cytosol. 3-oxoadipate CoA-transferase (EC 2.8.3.6), encoded by k141_278_33 and k141_278_34.
Subsystem: Aromatic Compounds Degradation, B Ketoadipate pathway

- CoA + 3-Oxoadipyl-CoA => Acetyl-CoA + Succinyl-CoA in the cytosol. 3-oxoadipyl-CoA thiolase (EC 2.3.1.16, 2.3.1.174), encoded by k141_154_22 or k141_189_23.
Subsystem: Benzoate degradation

- 4-Aminobutanal + H2O + NADP+ <=> 4-Aminobutanoate + 2 H+ + NADPH in the cytosol. 4-Aminobutyraldehyde:NAD+ oxidoreductase (EC 1.2.1.3), encoded by k141_210_132 or k141_232_56.
Subsystem: Urea cycle and metabolism of amino groups

- 4-Hydroxy-benzyl alcohol + NAD+ <=> 4-Hydroxybenzaldehyde + H+ + NADH in the cytosol. 4 hydroxy benzyl alcohol dehydrogenase, no gene assigned.
Subsystem: Cofactor and Prosthetic Group Biosynthesis, Thiamine Metabolism

- Acetoacetyl-CoA + H+ + NADPH <=> (R)-3-Hydroxybutyryl-CoA + NADP+ in the cytosol. Acetoacetyl CoA reductase (EC 1.1.1.36), encoded by k141_210_85.
Subsystem: PHB byosynthesis

- N-Acetyl-D-glucosamine 6-phosphate <=> N-Acetyl-D-glucosamine 1-phosphate in the cytosol. Phosphoacetylglucosamine mutase (EC 5.4.2.3), encoded by k141_169_102.
Subsystem: Aminosugars metabolism

- 2-(alpha-Hydroxyethyl)thiamine diphosphate + Pyruvate => (S)-2-Acetolactate + Thiamine diphosphate in the cytosol. Acetolactate synthase (step 2), encoded by k141_149_195 or k141_149_196 or k141_149_229.
Subsystem: Amino acid metabolism: Valine, Leucine and Isoleucine biosynthesis

- R Acetoin + CoA + NAD+ => Acetaldehyde + Acetyl-CoA + H+ + NADH in the cytosol. Acetoin dehydrogenase, encoded by k141_149_231 or k141_251_114.
Subsystem: Alternate Carbon, Butanediol Metabolism

- Adenosyl cobinamide + H2O <=> Adenosyl-cobyric acid + 1-Aminopropan-2-ol in the cytosol. MNXR85327 (EC 3.5.1.90), no gene assigned.
Subsystem: Vitamins & Cofactor Biosynthesis

- 5-amino-1-(5-phospho-D-ribosyl)imidazole + 2 H+ => 4-Amino-5-hydroxymethyl-2-methylpyrimidine + Glycolaldehyde + Phosphate in the cytosol. 4 amino 5 hydroxymethyl 2 methylpyrimidine synthetase, encoded by k141_159_13.
- L-Cysteine + 1-deoxy-D-xylulose + Oxidized ferredoxin + L-Tyrosine => 4-Hydroxy-benzyl alcohol + 4-Methyl-5-(2-hydroxyethyl)-thiazole + CO2 + Reduced ferredoxin + H2O + 2 H+ + Ammonium + Pyruvate in the cytosol. Thiazole synthesis from xylulose, encoded by k141_159_17.
Subsystem: Thiamine metabolism

- 5-amino-1-(5-phospho-D-ribosyl)imidazole + H2O => 4-Amino-5-hydroxymethyl-2-methylpyrimidine + Glycolaldehyde + 0.5 O2 + Phosphate in the cytosol. 4 amino 5 hydroxymethyl 2 methylpyrimidine synthetase, encoded by k141_159_13.
- Dethiobiotin + 2 Sulfur => Biotin + Hydrogen sulfide in the cytosol. Biotin synthase (EC 2.8.1.6), encoded by k141_269_3.
Subsystem: Coenzymes and prosthetic groups

- 5-amino-1-(5-phospho-D-ribosyl)imidazole + CO2 <=> 5-amino-1-(5-phospho-D-ribosyl)imidazole-4-carboxylate + H+ in the cytosol. Phosphoribosylaminoimidazole carboxylase (EC 4.1.1.21), encoded by k141_56_33 or (k141_56_32 and k141_56_33).
Subsystem: IMP Biosynthesis

- (S)-3-Methyl-2-oxopentanoate + L-Glutamate <=> 2-Oxoglutarate + L-Isoleucine in the cytosol. Branched-chain-amino-acid transaminase, encoded by k141_125_7.
- 2-Oxoglutarate + D-Alanine <=> D-Glutamate + Pyruvate in the cytosol. D-alanine transaminase (EC 2.6.1.21), encoded by k141_125_7 or k141_46_8.
Subsystem: Stickland Reaction

- 2-Demethylmenaquinone 8 + S-Adenosyl-L-methionine + H+ => S-Adenosyl-L-homocysteine + Menaquinol 8 in the cytosol. S-adenosylmethione:2-demthylmenaquinone methyltransferase (menaquinone 8), encoded by k141_154_12.
Subsystem: Ubiquinone Biosynthesis

- L-Carnosine + H2O => Beta-Alanine + L-Histidine in the cytosol. Nalpha-(beta-alanyl)-L-histidine hydrolase IR, encoded by k141_124_31.
- Beta-Alanine + Pyruvate <=> L-Alanine + Malonate semialdehyde in the cytosol. B alanine pyruvate aminotransferase (EC 2.6.1.18), encoded by k141_269_2.
Subsystem: beta-Alanine metabolism

- ATP + H+ + Pantetheine 4'-phosphate => Dephospho-CoA + Diphosphate in the cytosol. ATP:pantetheine-4'-phosphate adenylyltransferase (EC 2.7.7.3), encoded by k141_232_100.
Subsystem: Cofactor and Prosthetic Group Biosynthesis, Pantothenate and CoA Biosynthesis

- L-Arginine + H2O => Ornithine + Urea in the cytosol. Arginase (EC 3.5.3.1), encoded by k141_71_22.
Subsystem: Urea cycle/amino group metabolism

- L-Arginine [extracellular space] + Ornithine [cytosol] <=> L-Arginine [cytosol] + Ornithine [extracellular space]. Arginine/ornithine antiporter, encoded by k141_177_15.
Subsystem: ARG transport

- L-2,4-Diaminobutanoate + 2-Oxoglutarate + H+ <=> L-Aspartate 4-semialdehyde + L-Glutamate in the cytosol. DABA aminotransferase, encoded by k141_12_58.
- L-Aspartate 4-semialdehyde + H2O + NADP+ => L-Aspartate + 2 H+ + NADPH in the cytosol. L aspartate semialdehyde dehydrogenase  NADP, encoded by k141_57_25.
Subsystem: Alternate Carbon and Nitrogen source, Ectoine Metabolism

- 3-Ureidoisobutyrate + H2O + 2 H+ => L-3-Amino-isobutanoate + CO2 + Ammonium in the cytosol. Beta ureidopropionase, no gene assigned.
Subsystem: Alternate Carbon and Nitrogen source, Nucleotide Metabolism

- 2 Hydrogen peroxide => 2 H2O + O2 in the cytosol. Catalase (EC 1.11.1.21, 1.11.1.6), encoded by k141_109_81 or k141_210_118.
- 2 H+ + 2 Superoxide anion => Hydrogen peroxide + O2 in the cytosol. Superoxide dismutase (EC 1.15.1.1), encoded by k141_109_40 or k141_210_38.
Subsystem: ROS Detoxification

- CDP-Diacylglycerol Hp specific + H2O => CMP + 2 H+ + Phosphatidic acid Hp specific in the cytosol. CDAPPA HP (EC 3.6.1.26), encoded by k141_109_50.
- CTP + H+ + Phosphatidic acid Hp specific <=> CDP-Diacylglycerol Hp specific + Diphosphate in the cytosol. DASYN HP (EC 2.7.7.41), encoded by k141_268_40.
Subsystem: Glycerolipid Synthesis

- Choline + NAD+ => Betaine aldehyde + H+ + NADH in the cytosol. Choline dehydrogenase (EC 1.1.1.1), encoded by k141_132_6 or k141_173_1 or k141_232_58.
- H+ + Ammonium hydroxide <=> H2O + Ammonium in the cytosol. NH4OH dissociation, no gene assigned.
Subsystem: Other Amino Acid Metabolism

- Carbon monoxide + 2 Oxidized ferredoxin + H2O <=> CO2 + 2 Reduced ferredoxin + 2 H+ in the cytosol. MNXR26399, encoded by k141_71_93 and k141_71_95.
Subsystem: Carbon metabolism

- Hydrogen cyanide + Thiosulfate => H+ + Sulfite + Thiocyanate in the cytosol. Cyanide sulfurtransferase (EC 2.8.1.1), encoded by k141_144_84 or k141_210_143 or k141_260_18 or k141_57_18.
- Mercaptopyruvate + Sulfite => Pyruvate + Thiosulfate in the cytosol. 3-Mercaptopyruvate:Cyanide Sulfurtransferase, encoded by k141_210_143.
Subsystem: Sulfite metabolism

- (S)-Dihydroorotate + Menaquinone 6 => Menaquinol 6 + Orotate in the cytosol. DHORD3 (EC 1.3.3.1), encoded by k141_0_37.
Subsystem: UTP/CTP de novo Synthesis

- 2,5-diketo-D-gluconate + H+ + NADPH => 2-Dehydro-D-gluconate + NADP+ in the cytosol. 2 5 diketo D gluconate reductase, encoded by k141_124_56.
Subsystem: Alternate Carbon, Ascorbate and Aldarate Metabolism

- 2,3-diketo-5-methylthio-1-phosphopentane + H2O => 1,2-Dihydroxy-5-(methylthio)pent-1-en-3-one + Phosphate in the cytosol. Enolase-phosphatase E1 (EC 3.1.3.77), no gene assigned.
Subsystem: Methionine Salvage

- Formate + NAD+ => CO2 + NADH in the cytosol. Formate dehydrogenase (EC 1.2.1.2), encoded by k141_132_7 or k141_177_32 or k141_190_51 or k141_210_87 or k141_215_45 or k141_70_24 or k141_89_9 or (k141_109_26 and k141_190_51) or (k141_109_21 and k141_109_22 and k141_109_23 and k141_109_24).
Subsystem: Methane metabolism

- 2 Reduced ferredoxin + H+ + NADP+ <=> 2 Oxidized ferredoxin + NADPH in the cytosol. Ferredoxin---NADP+ reductase (EC 1.18.1.2), encoded by k141_251_112 or (k141_0_39 and k141_251_112).
Subsystem: Photosynthesis

- Farnesyl diphosphate + Isopentenyl diphosphate => Geranylgeranyl diphosphate + Diphosphate in the cytosol. Farnesyltranstransferase (EC 2.5.1.29), encoded by k141_169_113 or k141_268_38 or k141_48_74.
Subsystem: Cholesterol metabolism

- D-Glucarate [extracellular space] + H+ [extracellular space] => D-Glucarate [cytosol] + H+ [cytosol]. D-glucarate transport via proton symport, reversible, encoded by k141_189_76.
- 4-Aminobutanoate [cytosol] + L-Glutamate [extracellular space] <=> 4-Aminobutanoate [extracellular space] + L-Glutamate [cytosol]. 4-aminobutyrate/glutamate antiport, encoded by k141_59_84.
Subsystem: Putative Transporters

- Beta-1,3/1,4-glucan (Barley, n=4, Glc beta1->3,4 Glc) + 3 H2O => 4 D-Glucose in the cytosol. Glucan hydrolysis by beta-1,4- and beta-1,3 glucosidase, encoded by k141_103_7.
- Beta-1,3/1,4-glucan (Barley, n=6, Glc beta1->3,4 Glc) + 5 H2O => 6 D-Glucose in the cytosol. Glucan hydrolysis by beta-1,4- and beta-1,3 glucosidase, encoded by k141_103_7.
Subsystem: Glucan Metabolism

- (R)-S-Lactoylglutathione <=> Reduced glutathione + Methylglyoxal in the cytosol. Glyoxalase I; Ni-dependent (EC 4.4.1.5), encoded by k141_210_33.
Subsystem: Calvin cycle/Pentose phosphate pathway

- H+ + NADPH <=> Hydrogen + NADP+ in the cytosol. Bidirectional [NiFe] Hydrogenase (EC 1.12.1.3, 1.12.1.5), encoded by k141_0_64 and k141_42_36.
Subsystem: Hydrogen production

- (3S)-3-Hydroxyadipyl-CoA => Hydrogen + 3-Oxoadipyl-CoA in the cytosol. 3-hydroxyadipyl-CoA dehydrogenase, encoded by k141_71_45.
Subsystem: Phenylacetyl-CoA pathway

- All trans Hexaprenyl diphosphate + Isopentenyl diphosphate => All-trans-Heptaprenyl diphosphate + Diphosphate in the cytosol. Trans-hexaprenyltranstransferase (EC 2.5.1.-), encoded by k141_169_113.
Subsystem: Teichoic acid biosynthesis

- 2-Hydroxyhepta-2-4-dienedioate <=> 2-Oxohept-3-ene-1,7-dioate in the cytosol. 2-hydroxyhepta-2,4-diene-1,7-dioate isomerase, encoded by k141_219_14.
- 2-Oxohept-3-ene-1,7-dioate + H2O => 2,4-Dihydroxyhept-2-enedioate in the cytosol. 2-oxo-hept-3-ene-1,7-dioate hydratase (EC 4.2.1.-), encoded by k141_132_48.
Subsystem: Tyrosine metabolism

- Isobutanol [cytosol] => Isobutanol [extracellular space]. IBTOLt, no gene assigned.
- Phosphate [cytosol] => Phosphate [extracellular space]. Inorganic phosphate exchange, diffusion, encoded by k141_39_77.
Subsystem: Transport of unknown mechanism

- Isocitrate + NAD+ <=> 2-Oxoglutarate + CO2 + NADH in the cytosol. Isocitrate dehydrogenase (NAD) (EC 1.1.1.286, 1.1.1.41), encoded by k141_276_1.
Subsystem: Citrate cycle (TCA cycle)

- Acetyl-CoA + 20 H+ + 7 Malonyl CoA + 14 NADPH => 7 CO2 + 8 CoA + 6 H2O + Hexadecanoate (n-C16:0) + 14 NADP+ in the cytosol. B-ketoacyl synthetase (palmitate, n-C16:0) (EC 2.3.1.41, 2.3.1.85), encoded by k141_69_12 or (k141_276_66 and k141_276_70) or (k141_12_40 and k141_276_66 and k141_276_68 and k141_276_69) or (k141_177_1 and k141_268_45 and k141_276_66 and k141_276_68 and k141_276_69 and k141_276_70).
Subsystem: Fatty acid elongation

- H2O + Laminaribiose => 2 D-Glucose in the cytosol. Laminaribiase, encoded by k141_103_7.
Subsystem: Laminarine Metabolism

- 2-C-methyl-D-erythritol 4-phosphate + CTP + H+ => 4-(cytidine 5'-diphospho)-2-C-methyl-D-erythritol + Diphosphate in the cytosol. 2-C-methyl-D-erythritol 4-phosphate cytidylyltransferase, encoded by k141_156_32.
Subsystem: Cofactor and Prosthetic Group Biosynthesis, Terpenoid backbone biosynthesis

- D-Glucose 6-phosphate => 1D-myo-Inositol 1-phosphate in the cytosol. Myo Inositol 1 phosphate synthase (EC 5.5.1.4), encoded by k141_37_8.
Subsystem: Inositol phosphate metabolism

- CoA + NAD+ + Propanal => H+ + NADH + Propanoyl-CoA in the cytosol. Methylmalonate-semialdehyde dehydrogenase (propanol) (EC 1.2.1.87), encoded by k141_132_49 or k141_70_58.
Subsystem: 1 2 Propanediol Catabolism

- CoA + Malonate semialdehyde + NAD+ => Acetyl-CoA + CO2 + NADH in the cytosol. Methylmalonate-semialdehyde dehydrogenase (malonic semialdehyde) (EC 1.2.1.18, 1.2.1.27), encoded by k141_70_58.
Subsystem: Inositol Metabolism

- D-Mannitol + NAD+ => D-Fructose + H+ + NADH in the cytosol. Mannitol dehydrogenase (fructose) (EC 1.1.1.11, 1.1.1.67), encoded by k141_210_159.
- D-Mannitol + NAD+ <=> H+ + D-Mannose + NADH in the cytosol. Mannitol dehydrogenase (EC 1.1.1.255), encoded by k141_210_159.
Subsystem: Mannitol Metabolism

- 2 H+ + 5,10-Methylenetetrahydrofolate + NADPH => 5-Methyltetrahydrofolate + NADP+ in the cytosol. 5, 10 methylenetetrahydrofolate reductase NADPH (EC 1.5.1.20), encoded by k141_203_36.
Subsystem: Cofactor biosynthesis: Folate biosynthesis

- Reduced ferredoxin + 2 H+ + Nitrate => Oxidized ferredoxin + H2O + Nitrite in the cytosol. NAR_syn_2, encoded by k141_177_32.
- Nitrate + Reduced thioredoxin => H2O + Nitrite + Oxidized thioredoxin in the cytosol. NTRARz, encoded by k141_251_53.
Subsystem: Nitrite metabolism

- H+ + Ammonia <=> Ammonium in the cytosol. Ammomnium proton dissociation, spontaneous (no gene).
Subsystem: Other

- Nitrate [extracellular space] <=> Nitrate [cytosol]. Nitrate transport, extracellular, encoded by k141_278_22 or k141_278_3.
Subsystem: NO3 transport

- ATP + H2O => ADP + H+ + Phosphate in the cytosol. Nucleoside-triphosphatase (ATP) (EC 3.6.1.15, 3.6.1.3, 3.6.1.5, 3.6.1.8, 3.6.3.1, 3.6.3.10, 3.6.3.11, 3.6.3.12, 3.6.3.14, 3.6.3.15, 3.6.3.16, 3.6.3.17, 3.6.3.18, 3.6.3.19, 3.6.3.2, 3.6.3.20, 3.6.3.21, 3.6.3.22, 3.6.3.23, 3.6.3.24, 3.6.3.25, 3.6.3.26, 3.6.3.27, 3.6.3.28, 3.6.3.29, 3.6.3.3, 3.6.3.30, 3.6.3.31, 3.6.3.32, 3.6.3.33, 3.6.3.34, 3.6.3.35, 3.6.3.36, 3.6.3.37, 3.6.3.38, 3.6.3.39, 3.6.3.4, 3.6.3.40, 3.6.3.41, 3.6.3.42, 3.6.3.43, 3.6.3.44, 3.6.3.46, 3.6.3.47, 3.6.3.48, 3.6.3.49, 3.6.3.5, 3.6.3.50, 3.6.3.51, 3.6.3.52, 3.6.3.53, 3.6.3.54, 3.6.3.6, 3.6.3.7, 3.6.3.8, 3.6.3.9, 3.6.4.1, 3.6.4.10, 3.6.4.11, 3.6.4.12, 3.6.4.13, 3.6.4.2, 3.6.4.3, 3.6.4.4, 3.6.4.5, 3.6.4.6, 3.6.4.7, 3.6.4.8, 3.6.4.9), encoded by k141_149_127 or k141_54_28.
- ATP + H2O => ADP + H+ + Phosphate in the cytosol. ATP maintenance requirement (EC 3.6.1.15, 3.6.1.3, 3.6.1.5), no gene assigned.
Subsystem: Biomass and maintenance functions

- 2 Oxoadipate + CoA + NAD+ => CO2 + Glutaryl-CoA mitochondria + NADH in the cytosol. ODH2E, encoded by k141_251_152.
- 2-Oxoglutarate + L-Tryptophan <=> L-Glutamate + Indolepyruvate in the cytosol. Tryptophan transaminase (EC 2.6.1.27), encoded by k141_251_48 or k141_37_14 or k141_42_43 or k141_83_30.
Subsystem: Tryptophan metabolism

- Dihydrosirohydrochlorin + NADP+ => H+ + NADPH + Sirohydrochlorin in the cytosol. PC2DHG, encoded by k141_144_32.
Subsystem: Porphyrin and chlorophyll metabolism

- H+ + Lipoamide + Pyruvate => S-Acetyldihydrolipoamide + CO2 in the cytosol. Pyruvate dehydrogenase (lipoamide) (EC 1.2.4.1), encoded by k141_149_229 or (k141_149_229 and k141_251_153) or (k141_149_229 and k141_251_153 and k141_260_39).
- S-Acetyldihydrolipoamide + CoA <=> Acetyl-CoA + Dihydrolipoamide in the cytosol. Pyruvate dehydrogenase (dihydrolipoamide) reversible (EC 2.3.1.12, 2.3.1.168), encoded by k141_149_230 or k141_251_153.
Subsystem: Gluconeogenesis

- H2O + O2 + Phenethylamine => Hydrogen peroxide + Ammonium + Phenylacetaldehyde in the cytosol. Phenethylamine oxidase (EC 1.4.3.21, 1.4.3.22, 1.4.3.4, 1.4.3.6), no gene assigned.
- FAD + H2O + D-phenylalanine + 2 H+ => FADH2 + Ammonium + Phenylpyruvate in the cytosol. D Amino acid dehydrogenase  phe D, encoded by k141_20_7.
Subsystem: Phenylalanine metabolism

- H2O + Phenethylamine + Pyrroloquinoline-quinone => Ammonium + Phenylacetaldehyde + Reduced pyrroloquinoline-quinone in the periplasm. Phenethylamine pqq  oxidoreductase  deaminating, no gene assigned.
Subsystem: Aromatic Compounds Degradation, Phenylacetyl CoA Catabolom

- Bicarbonate + Phosphoenolpyruvate => Oxaloacetate + Phosphate in the cytosol. Phosphoenolpyruvate carboxylase, encoded by k141_109_94.
Subsystem: Pyruvate metabolism/TCA Reactions

- L 1 Pyrroline 3 hydroxy 5 carboxylate + H2O + H+ <=> L 4 Hydroxyglutamate semialdehyde in the cytosol. PHCHGS, no gene assigned.
Subsystem: Glyoxylate Biosynthesis

- O2 + L-Phenylalanine + Tetrahydromonapterin => Dihydromonapterin + H2O + L-Tyrosine in the cytosol. L Phenylalanine tetrahydrobiopterinoxygen oxidoreductase  Tetrahydromonapterin, no gene assigned.
Subsystem: Aromatic Compounds Degradation, Homogentisate pathway

- H2O + NAD+ + Phosphonate <=> 3 H+ + NADH + Phosphate in the cytosol. PHNO, encoded by k141_215_23 or k141_215_24.
Subsystem: Phosphonate and phosphate metabolism

- D-4'-Phosphopantothenate + ATP + L-Cysteine => N-((R)-4-Phosphopantothenoyl)-L-cysteine + AMP + H+ + Diphosphate in the cytosol. 4'-Phosphopantothenate:L-cysteine ligase (EC 6.3.2.5), encoded by k141_232_105.
Subsystem: CoA Biosynthesis

- Alpha-D-Ribose 5-phosphate + Uracil => H2O + Pseudouridine 5 phosphate in the cytosol. Pseudouridylate synthase, encoded by k141_276_75 or k141_44_2.
Subsystem: Translation

- O2 + Pyridoxine => Hydrogen peroxide + Pyridoxal in the cytosol. Pyridoxine oxidase (EC 1.1.3.12, 1.4.3.5), encoded by k141_132_6.
- H+ + NADPH + Pyridoxal => NADP+ + Pyridoxine in the cytosol. Pyridoxine:NADP+ 4-oxidoreductase (EC 1.1.1.65), encoded by k141_210_156 or k141_48_76.
Subsystem: Vitamin B6 metabolism

- H2O + Raffinose => D-Fructose + Melibiose in the cytosol. Raffinose hydrolyzing enzyme (EC 3.2.1.26), encoded by k141_46_5.
Subsystem: Raffinose Metabolism

- Isochorismate => Pyruvate + Salicylate in the cytosol. Salicylate synthase (EC 4.2.99.21), encoded by k141_69_6.
Subsystem: siderophore biosynthesis

- 2 H+ + 2 Superoxide anion => Hydrogen peroxide + O2 in the periplasm. Superoxide dismutase (EC 1.15.1.1), encoded by k141_210_28.
Subsystem: superoxide radicals degradation

- Fumarate [extracellular space] + Succinate [cytosol] <=> Fumarate [cytosol] + Succinate [extracellular space]. Succinate:fumarate antiporter, encoded by k141_54_5.
Subsystem: FUM transport

- 6 Reduced ferredoxin + 8 H+ + Sulfite => 6 Oxidized ferredoxin + 3 H2O + Hydrogen sulfide in the cytosol. Ferredoxin-sulfite reductase (EC 1.8.7.1), encoded by k141_156_41.
Subsystem: Sulfur Cysteine and methionine metabolism

- H2O + UDP-N-acetyl-D-glucosamine <=> N-Acetyl-D-mannosamine + H+ + UDP in the cytosol. UDP-N-acetyl-D-glucosamine 2-epimerase (Hydrolysis) (EC 3.2.1.183, 5.1.3.14, 5.1.3.7), encoded by k141_125_22 or k141_232_87.
- UDP-N-acetyl-D-glucosamine <=> UDP-N-acetyl-D-galactosamine in the cytosol. UDP-N-acetylglucosamine 4-epimerase (EC 5.1.3.2, 5.1.3.7), encoded by k141_232_87 or k141_251_196.
Subsystem: Aminosugar metabolism

- H2O + 2 H+ + Urea => CO2 + 2 Ammonium in the cytosol. Urease (EC 3.5.1.5), encoded by k141_156_12.
Subsystem: UREA CYCLE